D-Alanine metabolism in Ramlibacter tataouinensis (strain ATCC BAA-407 / DSM 14655 / LMG 21543 / TTB310)
Subsystem of Path2Models BMID000000141592, a genome-scale metabolic model of Ramlibacter tataouinensis (strain ATCC BAA-407 / DSM 14655 / LMG 21543 / TTB310). It holds 3 reactions and 6 genes.
The model assigns no subsystems; reactions are grouped by the KEGG pathway of their KEGG reaction, so a group may be only a fragment of its pathway. Arrows are two-way because the pipeline did not curate directions.

reaction | equation | compartment | EC | gene rule | PMID
MNXR614_i: D-alanine:D-alanine ligase (ADP-forming) | H(+) + D-alanyl-D-alanine + ADP + phosphate <=> 2 D-alanine zwitterion + ATP | intracellular | 6.3.2.4 | Rta_09720 or MetaCyc_GHCU_1004_MONOMER | -
MNXR629_i: D-Alanine:2-oxoglutarate aminotransferase | pyruvate + D-glutamate <=> D-alanine zwitterion + 2-oxoglutarate | intracellular | 2.6.1.21 | Rta_03530 or MetaCyc_GHCU_366_MONOMER | -
MNXR626_i: alanine racemase | D-alanine zwitterion <=> L-alanine zwitterion | intracellular | 5.1.1.1 | Rta_01610 or MetaCyc_GHCU_166_MONOMER | -

Genes: Rta_09720, MetaCyc_GHCU_1004_MONOMER, Rta_03530, MetaCyc_GHCU_366_MONOMER, Rta_01610, MetaCyc_GHCU_166_MONOMER